Cardiolipin Biosynthesis CL(i-13:0/i-20:0/18:2(9Z,11Z)/a-13:0)[rac] (PW501298)

Organism: Homo sapiens
Category: Metabolic

Description
Cardiolipin (CL) is an important component of the inner mitochondrial membrane where it constitutes about 20% of the total lipid composition. It is essential for the optimal function of numerous enzymes that are involved in mitochondrial energy metabolism (Wikipedia). Cardiolipin biosynthesis occurs mainly in the mitochondria, but there also exists an alternative synthesis route for CDP-diacylglycerol that takes place in the endoplasmic reticulum. This second route may supplement this pathway. All membrane-localized enzymes are coloured dark green in the image. First, dihydroxyacetone phosphate (or glycerone phosphate) from glycolysis is used by the cytosolic enzyme glycerol-3-phosphate dehydrogenase [NAD(+)] to synthesize sn-glycerol 3-phosphate. Second, the mitochondrial outer membrane enzyme glycerol-3-phosphate acyltransferase esterifies an acyl-group to the sn-1 position of sn-glycerol 3-phosphate to form 1-acyl-sn-glycerol 3-phosphate (lysophosphatidic acid or LPA). Third, the enzyme 1-acyl-sn-glycerol-3-phosphate acyltransferase converts LPA into phosphatidic acid (PA or 1,2-diacyl-sn-glycerol 3-phosphate) by esterifying an acyl-group to the sn-2 position of the glycerol backbone. PA is then transferred to the inner mitochondrial membrane to continue cardiolipin synthesis. Fourth, magnesium-dependent phosphatidate cytidylyltransferase catalyzes the conversion of PA into CDP-diacylglycerol. Fifth, CDP-diacylglycerol--glycerol-3-phosphate 3-phosphatidyltransferase synthesizes phosphatidylglycerophosphate (PGP). Sixth, phosphatidylglycerophosphatase and protein-tyrosine phosphatase dephosphorylates PGP to form phosphatidylglycerol (PG). Last, cardiolipin synthase catalyzes the synthesis of cardiolipin by transferring a phosphatidyl group from a second CDP-diacylglycerol to PG. It requires a divalent metal cation cofactor.

Reactions among these elements
1. Dihydroxyacetone phosphate + NADH => Glycerol 3-phosphate + NAD; catalyst: Glycerol-3-phosphate dehydrogenase [NAD(+)], cytoplasmic (GPD1)
2. Isotridecanoyl-CoA + Glycerol 3-phosphate => Coenzyme A + LysoPA(i-13:0/0:0); catalyst: Glycerol-3-phosphate acyltransferase (GPAM)
3. LysoPA(i-13:0/0:0) + Isoeicosanoyl-CoA => PA(i-13:0/i-20:0) + Coenzyme A; catalyst: 1-Acyl-sn-glycerol-3-phosphate acyltransferase epsilon (AGPAT5)
4. Cytidine triphosphate + PA(i-13:0/i-20:0) => Pyrophosphate + CDP-DG(i-13:0/i-20:0); catalyst: Phosphatidate cytidylyltransferase 2 (CDS2)
5. CDP-DG(i-13:0/i-20:0) + Glycerol 3-phosphate => PGP(i-13:0/i-20:0) + Cytidine monophosphate; catalyst: CDP-diacylglycerol--glycerol-3-phosphate 3-phosphatidyltransferase, mitochondrial (PGS1)

Proteins
Glycerol-3-phosphate dehydrogenase [NAD(+)], cytoplasmic (GPD1, P21695); 1-Acyl-sn-glycerol-3-phosphate acyltransferase epsilon (AGPAT5, Q9NUQ2); Phosphatidate cytidylyltransferase 2 (CDS2, O95674); CDP-diacylglycerol--glycerol-3-phosphate 3-phosphatidyltransferase, mitochondrial (PGS1, Q32NB8); Phosphatidylglycerophosphatase and protein-tyrosine phosphatase 1 (PTPMT1, Q8WUK0); Cardiolipin synthase (CRLS1, Q9UJA2); Glycerol-3-phosphate acyltransferase

Genes in the diagram
GPAM

Metabolites
CDP-DG(18:2(9Z,11Z)/a-13:0); CDP-DG(i-13:0/i-20:0); Coenzyme A; Cytidine monophosphate; Cytidine triphosphate; Dihydroxyacetone phosphate; Glycerol 3-phosphate; Hydrogen Ion; Isoeicosanoyl-CoA; Isotridecanoyl-CoA; LysoPA(i-13:0/0:0); NAD; NADH; PA(i-13:0/i-20:0); PG(16:0/16:0); PGP(i-13:0/i-20:0); Phosphate; Pyrophosphate; Water

References
PMID 16678169, PMID 21173190, PMID 22409430